One subsystem of Tdel_harm (saranicolesousa/S4WC), a genome-scale metabolic model of an organism or community that the file does not name: 13 reactions and 12 genes.
The model file names no subsystems; reactions are grouped by the subsystem or pathway that their identifiers have in BiGG, VMH, KEGG or MetaCyc, so a group may be only a fragment of its pathway.

reaction | equation | compartment | EC | gene rule | PMID
N-Ribosylnicotinamide:orthophosphate ribosyltransferase (2.4.2.1) | hydrogenphosphate + N-ribosylnicotinamide <=> H+ + nicotinamide + alpha-D-ribose 1-phosphate(2-) | cytosol | 2.4.2.1 | CCE91098 | -
Nicotinamide amidohydrolase (3.5.1.19) | water + nicotinamide => ammonium + nicotinate | cytosol | 3.5.1.19 | CCE93086 | -
Nicotinate D-ribonucleoside:orthophosphate ribosyltransferase (2.4.2.1) | H+ + nicotinate + alpha-D-ribose 1-phosphate(2-) <=> D-ribosylnicotinate + hydrogenphosphate | cytosol | 2.4.2.1 | CCE91098 | -
ATP:D-ribosylnicotinate 5-phosphotransferase (2.7.1.173) | ATP(4-) + D-ribosylnicotinate => ADP(3-) + H+ + nicotinate D-ribonucleotide(2-) | cytosol | 2.7.1.173 | CCE92233 or CCE91559 | -
Nicotinate-nucleotide:pyrophosphate phosphoribosyltransferase (carboxylating) | nicotinate D-ribonucleotide(2-) + diphosphate(3-) + carbon dioxide <=> quinolinate(2-) + 5-O-phosphonato-alpha-D-ribofuranosyl diphosphate(5-) + 2 H+ | cytosol | 2.4.2.19 | CCE92215 | -
5-phospho-D-ribose 1-diphosphate:nicotinate ligase (ADP. diphosphate-forming) (6.3.4.21) | ATP(4-) + water + nicotinate + 5-O-phosphonato-alpha-D-ribofuranosyl diphosphate(5-) => ADP(3-) + nicotinate D-ribonucleotide(2-) + hydrogenphosphate + diphosphate(3-) | cytosol | 6.3.4.21 | CCE89903 | -
ATP:nicotinamide-nucleotide adenylyltransferase (2.7.7.1|2.7.7.18) | ATP(4-) + H+ + nicotinate D-ribonucleotide(2-) => deamido-NAD(2-) + diphosphate(3-) | cytosol | 2.7.7.1, 2.7.7.18 | CCE91889 | -
Deamido-NAD+:L-glutamine amido-ligase (AMP-forming) (6.3.5.1) | ATP(4-) + deamido-NAD(2-) + L-glutamine zwitterion + water => AMP(2-) + L-glutamate + H+ + NAD(1-) + diphosphate(3-) | cytosol | 6.3.5.1 | CCE92513 | -
ATP:NAD+ 2'-phosphotransferase (2.7.1.23) | ATP(4-) + NAD(1-) => ADP(3-) + H+ + NADP(3-) | cytosol | 2.7.1.23 | CCE91144 | -
NAD+ phosphohydrolase (3.6.1.9|3.6.1.22) | water + NAD(1-) => AMP(2-) + 2 H+ + NMN(-) | cytosol | 3.6.1.9, 3.6.1.22 | CCE92767 | -
ATP:nicotinamide-nucleotide adenylyltransferase (2.7.7.1|2.7.7.18) | ATP(4-) + H+ + NMN(-) => NAD(1-) + diphosphate(3-) | cytosol | 2.7.7.1, 2.7.7.18 | CCE91889 | -
nicotinate D-ribonucleoside ribohydrolase (3.2.2.3) | water + D-ribosylnicotinate <=> H+ + nicotinate + D-ribose | cytosol | 3.2.2.3 | CCE89688 | -
ATP:N-ribosylnicotinamide 5'-phosphotransferase (2.7.1.22) | ATP(4-) + N-ribosylnicotinamide => ADP(3-) + H+ + NMN(-) | cytosol | 2.7.1.22 | CCE90631 | -

Genes: CCE91098, CCE92215, CCE92233, CCE91559, CCE90631, CCE91144, CCE91889, CCE89688, CCE93086, CCE92767, CCE89903, CCE92513

Subsystem: Nicotinate and nicotinamide metabolism